Glycerophospholipid metabolism in Streptococcus iniae
Subsystem of KBase model GCF_000831485.1, a genome-scale metabolic model of Streptococcus iniae. It holds 45 reactions and 10 genes.
The model file names no subsystems; reactions are grouped by the subsystem or pathway that their identifiers have in BiGG, VMH, KEGG or MetaCyc, so a group may be only a fragment of its pathway.

- ATP + 1,2-Diacyl-sn-glycerol ditetradec-7-enoyl ⇌ ADP + 1,2-ditetradec-7-enoyl-sn-glycerol 3-phosphate in the cytosol. diacylglycerol kinase (n-C14:1) (EC 2.7.1.107), encoded by SI82_RS06985.
- CTP + 1,2-ditetradec-7-enoyl-sn-glycerol 3-phosphate ⇌ PPi + H+ + CDP-1,2-ditetradec-7-enoylglycerol in the cytosol. CDP-diacylglycerol synthetase (n-C14:1) (EC 2.7.7.41), encoded by SI82_RS01730.
- Glycerol-3-phosphate + CDP-1,2-ditetradec-7-enoylglycerol ⇌ CMP + Phosphatidylglycerophosphate ditetradec-7-enoyl in the cytosol. Phosphatidylglycerol synthase (n-C14:1) (EC 2.7.8.5), encoded by pgsA [SI82_RS10055].
- H2O + Glycerophosphoglycerol → H+ + Glycerol-3-phosphate + Glycerol in the cytosol. Glycerophosphodiester phosphodiesterase (Glycerophosphoglycerol) (EC 3.1.4.46), encoded by SI82_RS06315 and SI82_RS03580.
- O2 + Glycerol-3-phosphate → H2O2 + Glycerone-phosphate in the cytosol. sn-Glycerol-3-phosphate:oxygen 2-oxidoreductase (EC 1.1.3.21), encoded by glpO [SI82_RS08050].
- NADP + Glycerol-3-phosphate ⇌ NADPH + H+ + Glycerone-phosphate in the cytosol. sn-Glycerol-3-phosphate:NADP+ 2-oxidoreductase (EC 1.1.1.94), encoded by SI82_RS09345.
- NAD + Glycerol-3-phosphate ⇌ NADH + H+ + Glycerone-phosphate in the cytosol. sn-Glycerol-3-phosphate:NAD+ 2-oxidoreductase (EC 1.1.1.8, 1.1.1.94), encoded by SI82_RS09345.
- H+ + Glycerol-3-phosphate + Octadecanoyl-ACP → ACP + 1-octadecanoyl-sn-glycerol 3-phosphate in the cytosol. glycerol-3-phosphate acyltransferase (C18:0) (EC 2.3.1.15), encoded by plsY [SI82_RS04370] and plsX [SI82_RS00270].
- 2 H+ + Octadecanoyl-ACP + 1-octadecanoyl-sn-glycerol 3-phosphate → ACP + 1,2-dioctadecanoyl-sn-glycerol 3-phosphate in the cytosol. 1-octadecanoyl-sn-glycerol 3-phosphate O-acyltransferase (n-C18:0) (EC 2.3.1.51), encoded by SI82_RS03195.
- CTP + 1,2-dioctadecanoyl-sn-glycerol 3-phosphate ⇌ PPi + H+ + CDP-1,2-dioctadecanoylglycerol in the cytosol. CDP-diacylglycerol synthetase (n-C18:0) (EC 2.7.7.41), encoded by SI82_RS01730.
- Glycerol-3-phosphate + CDP-1,2-dioctadecanoylglycerol ⇌ CMP + Phosphatidylglycerophosphate dioctadecanoyl in the cytosol. Phosphatidylglycerol synthase (n-C18:0) (EC 2.7.8.5), encoded by pgsA [SI82_RS10055].
- H2O + Phosphatidylglycerophosphate dioctadecanoyl → Phosphate + H+ + Phosphatidylglycerol dioctadecanoyl in the cytosol. phosphatidylglycerol phosphate phosphatase (n-C18:0) (EC 3.1.3.27), no gene assigned.
- L-Serine + CDP-1,2-dioctadecanoylglycerol → CMP + 2 H+ + phosphatidylserine dioctadecanoyl in the cytosol. Phosphatidylserine syntase (n-C18:0) (EC 2.7.8.8), no gene assigned.
- 2 H+ + phosphatidylserine dioctadecanoyl → CO2 + phosphatidylethanolamine dioctadecanoyl in the cytosol. Phosphatidylserine decarboxylase (n-C18:0) (EC 4.1.1.65), no gene assigned.
- ATP + 1,2-Diacyl-sn-glycerol dioctadecanoyl ⇌ ADP + 1,2-dioctadecanoyl-sn-glycerol 3-phosphate in the cytosol. diacylglycerol kinase (n-C18:0) (EC 2.7.1.107), encoded by SI82_RS06985.
- Glycerol-3-phosphate + CDP-1,2-dihexadecanoylglycerol ⇌ CMP + Phosphatidylglycerophosphate dihexadecanoyl in the cytosol. Phosphatidylglycerol synthase (n-C16:0) (EC 2.7.8.5), encoded by pgsA [SI82_RS10055].
- Glycerol-3-phosphate + CDP-1,2-dioctadec-11-enoylglycerol ⇌ CMP + Phosphatidylglycerophosphate dioctadec-11-enoyl in the cytosol. Phosphatidylglycerol synthase (n-C18:1) (EC 2.7.8.5), encoded by pgsA [SI82_RS10055].
- Glycerol-3-phosphate + Dodecanoyl-ACP → ACP + 1-dodecanoyl-sn-glycerol 3-phosphate in the cytosol. glycerol-3-phosphate acyltransferase (C12:0) (EC 2.3.1.15), encoded by plsY [SI82_RS04370] and plsX [SI82_RS00270].
- H+ + Dodecanoyl-ACP + 1-dodecanoyl-sn-glycerol 3-phosphate → ACP + 1,2-didodecanoyl-sn-glycerol 3-phosphate in the cytosol. 1-tetradecanoyl-sn-glycerol 3-phosphate O-acyltransferase (n-C12:0) (EC 2.3.1.51), encoded by SI82_RS03195.
- CTP + 1,2-didodecanoyl-sn-glycerol 3-phosphate ⇌ PPi + H+ + CDP-1,2-didodecanoylglycerol in the cytosol. CDP-diacylglycerol synthetase (n-C12:0) (EC 2.7.7.41), encoded by SI82_RS01730.
- Glycerol-3-phosphate + CDP-1,2-didodecanoylglycerol ⇌ CMP + Phosphatidylglycerophosphate didodecanoyl in the cytosol. Phosphatidylglycerol synthase (n-C12:0) (EC 2.7.8.5), encoded by pgsA [SI82_RS10055].
- ATP + 1,2-Diacyl-sn-glycerol didodecanoyl ⇌ ADP + 1,2-didodecanoyl-sn-glycerol 3-phosphate in the cytosol. diacylglycerol kinase (n-C12:0) (EC 2.7.1.107), encoded by SI82_RS06985.
- Glycerol-3-phosphate + Myristoyl-ACP → ACP + 1-tetradecanoyl-sn-glycerol 3-phosphate in the cytosol. glycerol-3-phosphate acyltransferase (C14:0) (EC 2.3.1.15), encoded by plsY [SI82_RS04370] and plsX [SI82_RS00270].
- H+ + Myristoyl-ACP + 1-tetradecanoyl-sn-glycerol 3-phosphate → ACP + 1,2-ditetradecanoyl-sn-glycerol 3-phosphate in the cytosol. 1-tetradecanoyl-sn-glycerol 3-phosphate O-acyltransferase (n-C14:0) (EC 2.3.1.51), encoded by SI82_RS03195.
- CTP + 1,2-ditetradecanoyl-sn-glycerol 3-phosphate ⇌ PPi + H+ + CDP-1,2-ditetradecanoylglycerol in the cytosol. CDP-diacylglycerol synthetase (n-C14:0) (EC 2.7.7.41), encoded by SI82_RS01730.
- Glycerol-3-phosphate + CDP-1,2-ditetradecanoylglycerol ⇌ CMP + Phosphatidylglycerophosphate ditetradecanoyl in the cytosol. Phosphatidylglycerol synthase (n-C14:0) (EC 2.7.8.5), encoded by pgsA [SI82_RS10055].
- ATP + 1,2-Diacyl-sn-glycerol ditetradecanoyl ⇌ ADP + 1,2-ditetradecanoyl-sn-glycerol 3-phosphate in the cytosol. diacylglycerol kinase (n-C14:0) (EC 2.7.1.107), encoded by SI82_RS06985.
- 2 H+ + Glycerol-3-phosphate + Octadecenoyl-ACP → ACP + 1-octadec-11-enoyl-sn-glycerol 3-phosphate in the cytosol. glycerol-3-phosphate acyltransferase (C18:1) (EC 2.3.1.15), encoded by plsY [SI82_RS04370] and plsX [SI82_RS00270].
- H+ + Octadecenoyl-ACP + 1-octadec-11-enoyl-sn-glycerol 3-phosphate → ACP + 1,2-dioctadec-11-enoyl-sn-glycerol 3-phosphate in the cytosol. 1-octadec-7-enoyl-sn-glycerol 3-phosphate O-acyltransferase (n-C18:1) (EC 2.3.1.51), encoded by SI82_RS03195.
- ATP + 1,2-Diacyl-sn-glycerol dioctadec-11-enoyl ⇌ ADP + 1,2-dioctadec-11-enoyl-sn-glycerol 3-phosphate in the cytosol. diacylglycerol kinase (n-C18:1) (EC 2.7.1.107), encoded by SI82_RS06985.
- CTP + 1,2-dioctadec-11-enoyl-sn-glycerol 3-phosphate ⇌ PPi + H+ + CDP-1,2-dioctadec-11-enoylglycerol in the cytosol. CDP-diacylglycerol synthetase (n-C18:1) (EC 2.7.7.41), encoded by SI82_RS01730.
- 2 H+ + Glycerol-3-phosphate + Tetradecenoyl-ACP → ACP + 1-tetradec-7-enoyl-sn-glycerol 3-phosphate in the cytosol. glycerol-3-phosphate acyltransferase (C14:1) (EC 2.3.1.15), encoded by plsY [SI82_RS04370] and plsX [SI82_RS00270].
- H+ + Tetradecenoyl-ACP + 1-tetradec-7-enoyl-sn-glycerol 3-phosphate → ACP + 1,2-ditetradec-7-enoyl-sn-glycerol 3-phosphate in the cytosol. 1-tetradec-7-enoyl-sn-glycerol 3-phosphate O-acyltransferase (n-C14:1) (EC 2.3.1.51), encoded by SI82_RS03195.
- 2 H+ + Glycerol-3-phosphate + Hexadecenoyl-ACP → ACP + 1-hexadec-9-enoyl-sn-glycerol 3-phosphate in the cytosol. glycerol-3-phosphate acyltransferase (C16:1) (EC 2.3.1.15), encoded by plsY [SI82_RS04370] and plsX [SI82_RS00270].
- H+ + Hexadecenoyl-ACP + 1-hexadec-9-enoyl-sn-glycerol 3-phosphate → ACP + 1,2-dihexadec-9-enoyl-sn-glycerol 3-phosphate in the cytosol. 1-hexadec-7-enoyl-sn-glycerol 3-phosphate O-acyltransferase (n-C16:1) (EC 2.3.1.51), encoded by SI82_RS03195.
- CTP + 1,2-dihexadec-9-enoyl-sn-glycerol 3-phosphate ⇌ PPi + H+ + CDP-1,2-dihexadec-9-enoylglycerol in the cytosol. CDP-diacylglycerol synthetase (n-C16:1) (EC 2.7.7.41), encoded by SI82_RS01730.
- Glycerol-3-phosphate + CDP-1,2-dihexadec-9-enoylglycerol ⇌ CMP + Phosphatidylglycerophosphate dihexadec-9-enoyl in the cytosol. Phosphatidylglycerol synthase (n-C16:1) (EC 2.7.8.5), encoded by pgsA [SI82_RS10055].
- ATP + 1,2-Diacyl-sn-glycerol dihexadec-9-enoyl ⇌ ADP + 1,2-dihexadec-9-enoyl-sn-glycerol 3-phosphate in the cytosol. diacylglycerol kinase (n-C16:1) (EC 2.7.1.107), encoded by SI82_RS06985.
- 2 H+ + Glycerol-3-phosphate + Palmitoyl-ACP → ACP + 1-hexadecanoyl-sn-glycerol 3-phosphate in the cytosol. glycerol-3-phosphate acyltransferase (C16:0) (EC 2.3.1.15), encoded by plsY [SI82_RS04370] and plsX [SI82_RS00270].
- H+ + Palmitoyl-ACP + 1-hexadecanoyl-sn-glycerol 3-phosphate → ACP + 1,2-dihexadecanoyl-sn-glycerol 3-phosphate in the cytosol. 1-hexadecanoyl-sn-glycerol 3-phosphate O-acyltransferase (n-C16:0) (EC 2.3.1.51), encoded by SI82_RS03195.
- ATP + 1,2-Diacyl-sn-glycerol dihexadecanoyl ⇌ ADP + 1,2-dihexadecanoyl-sn-glycerol 3-phosphate in the cytosol. diacylglycerol kinase (n-C16:0) (EC 2.7.1.107), encoded by SI82_RS06985.
- CTP + 1,2-dihexadecanoyl-sn-glycerol 3-phosphate ⇌ PPi + H+ + CDP-1,2-dihexadecanoylglycerol in the cytosol. CDP-diacylglycerol synthetase (n-C16:0) (EC 2.7.7.41), encoded by SI82_RS01730.
- CTP + Glycerol-3-phosphate → PPi + CDPglycerol in the cytosol. CTP:sn-glycerol-3-phosphate cytidylyltransferase (EC 2.7.7.39), no gene assigned.
- H2O + Glycerophosphocholine → H+ + Glycerol-3-phosphate + Choline in the cytosol. sn-Glycero-3-phosphocholine glycerophosphohydrolase (EC 3.1.4.2, 3.1.4.46), encoded by SI82_RS06315 and SI82_RS03580.
- H2O + Glycerophosphoethanolamine → H+ + Glycerol-3-phosphate + Aminoethanol in the cytosol. sn-Glycero-3-phosphoethanolamine glycerophosphohydrolase (EC 3.1.4.2, 3.1.4.46), encoded by SI82_RS06315 and SI82_RS03580.